One subsystem of Gut microbiome atlas model msp_0573, a genome-scale metabolic model of Eggerthella lenta (metagenomic species pangenome msp_0573): 15 reactions.
The model file names no subsystems; reactions are grouped by the subsystem or pathway that their identifiers have in BiGG, VMH, KEGG or MetaCyc, so a group may be only a fragment of its pathway.

- ATP + D-Ribose => ADP + ribose-5-phosphate in the cytosol. ATP:D-ribose 5-phosphotransferase (EC 2.7.1.15), no gene assigned.
- ATP + ribose-5-phosphate => AMP + PRPP in the cytosol. ATP:D-ribose-5-phosphate pyrophosphotransferase (EC 2.7.6.1), no gene assigned.
- ribose-5-phosphate <=> D-Ribulose5-phosphate in the cytosol. D-Ribose-5-phosphate ketol-isomerase (EC 5.3.1.6), no gene assigned.
- D-Ribulose5-phosphate <=> D-Xylulose5-phosphate in the cytosol. D-Ribulose-5-phosphate 3-epimerase (EC 5.1.3.1), no gene assigned.
- Ribose 1-phosphate <=> ribose-5-phosphate in the cytosol. D-Ribose 1,5-phosphomutase (EC 5.4.2.2, 5.4.2.7), no gene assigned.
- NAD + beta-D-Glucose <=> NADH + H+ + Gluconolactone in the cytosol. beta-D-Glucose:NAD+ 1-oxoreductase (EC 1.1.1.47), no gene assigned.
- NADP + beta-D-Glucose <=> NADPH + H+ + Gluconolactone in the cytosol. beta-D-Glucose:NADP+ 1-oxoreductase (EC 1.1.1.47), no gene assigned.
- Glyceraldehyde3-phosphate + Sedoheptulose7-phosphate => ribose-5-phosphate + D-Xylulose5-phosphate in the cytosol. Sedoheptulose-7-phosphate:D-glyceraldehyde-3-phosphate (EC 2.2.1.1), no gene assigned.
- NADPH + H+ + 2-Dehydro-D-gluconate => NADP + GLCN in the cytosol. D-gluconate:NADP+ oxidoreductase (EC 1.1.1.215), no gene assigned.
- Glyceraldehyde3-phosphate + Sedoheptulose7-phosphate <=> D-fructose-6-phosphate + D-Erythrose4-phosphate in the cytosol. Sedoheptulose-7-phosphate:D-glyceraldehyde-3-phosphate (EC 2.2.1.2), no gene assigned.
- NADP + beta-D-Glucose 6-phosphate <=> NADPH + H+ + 6-phospho-D-glucono-1-5-lactone in the cytosol. beta-D-Glucose-6-phosphate:NADP+ 1-oxoreductase (EC 1.1.1.49), no gene assigned.
- H2O + 6-phospho-D-glucono-1-5-lactone => H+ + 6-Phospho-D-gluconate in the cytosol. 6-Phospho-D-glucono-1,5-lactone lactonohydrolase (EC 3.1.1.31), no gene assigned.
- ADP + deoxyribose-5-phosphate <=> ATP + Thyminose in the cytosol. Deoxyribokinase (EC 2.7.1.15), no gene assigned.
- H2O + D-Glyceraldehyde + Oxidizedferredoxin <=> H+ + Glycerate + Reducedferredoxin in the cytosol. glyceraldehyde ferredoxin oxidoreductase (EC 1.2.7.5), no gene assigned.
- ATP + Glycerate => ADP + 2-Phospho-D-glycerate in the cytosol. glycerate kinase (EC 2.7.1.31), no gene assigned.

Subsystem: Pentose phosphate pathway